# Thiamine metabolism - Wolbachia endosymbiont of Drosophila simulans wNo
KEGG pathway wed00730
Organism: Wolbachia endosymbiont of Drosophila simulans wNo (Prokaryotes > Bacteria > Alphaproteobacteria > Wolbachia)
The steps and any description are KEGG's general ones. This genome's genes are matched to them by orthology.
Class: Metabolism > Metabolism of cofactors and vitamins

[Reactions]
* Thiamine => Thiamin diphosphate. ATP + Thiamine <=> AMP + Thiamin diphosphate (R00619, EC 2.7.6.2). Catalysed by thiamine pyrophosphokinase: wNo_08700.
* Thiamin diphosphate => Thiamin triphosphate. Thiamin diphosphate + ADP <=> Thiamin triphosphate + AMP (R11319, EC 2.7.4.3). Catalysed by adenylate kinase: adk (wNo_08420).
* Thiamine => 4-Amino-5-hydroxymethyl-2-methylpyrimidine + 5-(2-Hydroxyethyl)-4-methylthiazole. Thiamine + H2O <=> 4-Amino-5-hydroxymethyl-2-methylpyrimidine + 5-(2-Hydroxyethyl)-4-methylthiazole + H+ (R02133, EC 3.5.99.2). Catalysed by thiaminase (transcriptional activator TenA): wNo_08030, wNo_08040.
* 4-Amino-5-aminomethyl-2-methylpyrimidine => 4-Amino-5-hydroxymethyl-2-methylpyrimidine. 4-Amino-5-aminomethyl-2-methylpyrimidine + H2O <=> 4-Amino-5-hydroxymethyl-2-methylpyrimidine + Ammonia (R09993, EC 3.5.99.2). Catalysed by thiaminase (transcriptional activator TenA): wNo_08030, wNo_08040.
* [Enzyme]-cysteine + L-Cysteine => [Enzyme]-S-sulfanylcysteine. [Enzyme]-cysteine + L-Cysteine <=> [Enzyme]-S-sulfanylcysteine + L-Alanine (R07460, EC 2.8.1.7). Catalysed by cysteine desulfurase: wNo_04790, iscS (wNo_05060).
